One subsystem of Bacteroides_thetaiotaomicron_VPI-5482_SEED_model (Waschina/gapseqEval), a genome-scale metabolic model of Bacteroides thetaiotaomicron: 3 reactions and 5 genes.
The model file names no subsystems; reactions are grouped by the subsystem or pathway that their identifiers have in BiGG, VMH, KEGG or MetaCyc, so a group may be only a fragment of its pathway.

- H2O + Benzamide → NH3 + Benzoate in the cytosol_0. Acylamide aminohydrolase (EC 3.5.1.4), encoded by fig|226186.12.peg.887.
- H2O + 4-Nitrophenyl phosphate → Phosphate + PNP in the cytosol_0. 4-Nitrophenyl phosphate phosphohydrolase (EC 3.1.3.1, 3.1.3.2, 3.1.3.41), encoded by fig|226186.12.peg.3768 or fig|226186.12.peg.4441 or fig|226186.12.peg.31.
- H+ + 4-Hydroxybenzoate ⇌ CO2 + Phenol in the cytosol_0. 4 hydroxybenzoate carboxy lyase phenol forming (EC 4.1.1.61), encoded by fig|226186.12.peg.2296.

Genes: fig|226186.12.peg.887, fig|226186.12.peg.3768, fig|226186.12.peg.4441, fig|226186.12.peg.31, fig|226186.12.peg.2296

Subsystem: Aminobenzoate degradation